One subsystem of ST32113_grampos_2022gapclosed (jeremymchacon/comets_protocols), a genome-scale metabolic model of an organism or community that the file does not name: 4 reactions and 11 genes.
The model file names no subsystems; reactions are grouped by the subsystem or pathway that their identifiers have in BiGG, VMH, KEGG or MetaCyc, so a group may be only a fragment of its pathway.

1. Acyl-CoA dehydrogenase (butanoyl-CoA), EC 1.3.99.2
   Crotonoyl-CoA + H+ + NADH => Butanoyl-CoA + NAD+  (cytosol)
   Genes: G_ST2845495268 or ST2845495638 or ST2845496207 or ST2845497050

2. Acyl-CoA dehydrogenase (hexanoyl-CoA), EC 1.3.1.44
   H+ + Trans-Hex-2-enoyl-CoA + NADH => Hexanoyl-CoA (n-C6:0CoA) + NAD+  (cytosol)
   Genes: G_ST2845496207 or ST2845497050

3. Fatty acid  CoA ligase  tetradecanoate
   ATP + CoA + Tetradecanoate (n-C14:0) => AMP + Diphosphate + Tetradecanoyl-CoA (n-C14:0CoA)  (cytosol)
   Genes: G_ST2845490569 or ST2845492054 or ST2845494028 or ST2845496197 or ST2845496862

4. Fatty acid  CoA ligase  octadecanoate, EC 6.2.1.3
   ATP + CoA + Octadecanoate (n-C18:0) => AMP + Diphosphate + Stearyl CoA n C180CoA  (cytosol)
   Genes: G_ST2845492054 or ST2845494028 or ST2845496197

Genes: G_ST2845495268, ST2845495638, ST2845496207, ST2845497050, G_ST2845496207, G_ST2845490569, ST2845492054, ST2845494028, ST2845496197, ST2845496862, G_ST2845492054

Subsystem: Fatty Acid Degradation